3-hydroxypropanoate cycle in an organism or community that the file does not name
Subsystem of output_orthofinder_from_UTI89 (PaulineGHG/aucomana), a genome-scale metabolic model of an organism or community that the file does not name. It holds 4 reactions and 7 genes.

1. putative conserved protein
   (R)-methylmalonyl-CoA ⇌ succinyl-CoA  (cytosol)
   Genes: LF82_453

2. carnitine operon protein CaiE
   hydrogencarbonate + H+ ⇌ CO2 + H2O  (cytosol)
   Genes: (LF82_0261) or (LF82_0264) or (LF82_2744)

3. acetyl CoA carboxylase, biotin carboxylase subunit
   a [biotin carboxyl-carrier-protein dimer]-N6-biotinyl-L-lysine + hydrogencarbonate + ATP → phosphate + a [carboxyl-carrier protein dimer]-N6-carboxybiotinyl-L-lysine + ADP + H+  (cytosol)
   Genes: LF82_0010

4. acetyl-coenzyme A carboxylase carboxyl transferase subunit beta
   acetyl-CoA + a [carboxyl-carrier protein dimer]-N6-carboxybiotinyl-L-lysine → malonyl-CoA + a [biotin carboxyl-carrier-protein dimer]-N6-biotinyl-L-lysine  (cytosol)
   Genes: (LF82_0011) or (LF82_0008)

Genes: LF82_0010, LF82_453, LF82_0011, LF82_0008, LF82_0261, LF82_0264, LF82_2744